Inositol phosphate metabolism in an organism or community that the file does not name
Subsystem of SRR9205747.asm1 (Gibbons-Lab/2021_microbiome_course_data), a genome-scale metabolic model of an organism or community that the file does not name. It holds 3 reactions and 3 genes.
The model file names no subsystems; reactions are grouped by the subsystem or pathway that their identifiers have in BiGG, VMH, KEGG or MetaCyc, so a group may be only a fragment of its pathway.

reaction | equation | compartment | EC | gene rule | PMID
MI1PS: Myo Inositol 1 phosphate synthase | D-Glucose 6-phosphate → 1D-myo-Inositol 1-phosphate | cytosol | 5.5.1.4 | k141_15_13 or k141_74_21 | -
MI3PS: 1D-myo-inositol-3-phosphate lyase (isomerizing) | D-Glucose 6-phosphate ⇌ 1D-myo-Inositol 3-phosphate | cytosol | 5.5.1.4 | k141_74_21 | -
MI3PP: 1D-myo-Inositol 3-phosphate phosphohydrolase | H2O + 1D-myo-Inositol 3-phosphate → Myo-Inositol + Phosphate | cytosol | 3.1.3.25 | k141_17_300 | -